Fatty acid biosynthesis (unsaturated) in Homo sapiens
Subsystem of Generic genome-scale metabolic model of Homo sapiens (jyryu3161/troppo), a genome-scale metabolic model of Homo sapiens. It holds 32 reactions and 15 genes.

1. HMR_2305, EC 2.3.1.199
   H+ + malonyl-CoA + oleoyl-CoA => 3-oxo-11-cis-eicosenoyl-CoA + CO2 + CoA  (cytosol)
   Genes: ELOVL5 or ELOVL1 or ELOVL4 or ELOVL3 or ELOVL7 or ELOVL6 or ELOVL2
   Evidence: PMID 10970790
   MetaNetX MNXR103830

2. HMR_2307, EC 1.1.1.330
   3-oxo-11-cis-eicosenoyl-CoA + H+ + NADPH => 3(S)-hydroxy-11-cis-eicosenoyl-CoA + NADP+  (cytosol)
   Genes: HSD17B12
   Evidence: PMID 10970790
   MetaNetX MNXR103833

3. HMR_2309, EC 4.2.1.134
   3(S)-hydroxy-11-cis-eicosenoyl-CoA => H2O + trans,cis-2,11-eicosadienoyl-CoA  (cytosol)
   Genes: HACD3 or HIGD2A or HACD1 or HACD4 or HACD2
   Evidence: PMID 10970790
   MetaNetX MNXR103834

4. HMR_2311, EC 1.3.1.93
   H+ + NADPH + trans,cis-2,11-eicosadienoyl-CoA => (11Z)-eicosenoyl-CoA + NADP+  (cytosol)
   Genes: TECR or TECRL
   Evidence: PMID 10970790
   MetaNetX MNXR103835

5. HMR_2315, EC 2.3.1.199
   (11Z)-eicosenoyl-CoA + H+ + malonyl-CoA => 3-oxo-13cis-docosenoyl-CoA + CO2 + CoA  (cytosol)
   Genes: ELOVL5 or ELOVL1 or ELOVL4 or ELOVL3 or ELOVL7 or ELOVL6 or ELOVL2
   Evidence: PMID 10970790
   MetaNetX MNXR103831

6. HMR_2317, EC 1.1.1.330
   3-oxo-13cis-docosenoyl-CoA + H+ + NADPH => 3(S)-hydroxy-13-cis-docosenoyl-CoA + NADP+  (cytosol)
   Genes: HSD17B12
   Evidence: PMID 10970790
   MetaNetX MNXR103836

7. HMR_2319, EC 4.2.1.134
   3(S)-hydroxy-13-cis-docosenoyl-CoA => H2O + trans,cis-2,13-docosadienoyl-CoA  (cytosol)
   Genes: HACD3 or HIGD2A or HACD1 or HACD4 or HACD2
   Evidence: PMID 10970790
   MetaNetX MNXR103837

8. HMR_2321, EC 1.3.1.93
   H+ + NADPH + trans,cis-2,13-docosadienoyl-CoA => (13Z)-docosenoyl-CoA + NADP+  (cytosol)
   Genes: TECR or TECRL
   Evidence: PMID 10970790
   MetaNetX MNXR103838

9. HMR_2324, EC 2.3.1.199
   (13Z)-docosenoyl-CoA + H+ + malonyl-CoA => 3-oxo-cis-15-tetracosaenoyl-CoA + CO2 + CoA  (cytosol)
   Genes: ELOVL5 or ELOVL1 or ELOVL4 or ELOVL3 or ELOVL7 or ELOVL6 or ELOVL2
   Evidence: PMID 10970790
   MetaNetX MNXR103832

10. HMR_2326, EC 1.1.1.330
   3-oxo-cis-15-tetracosaenoyl-CoA + H+ + NADPH => 3(S)-hydroxy-cis-15-tetracosaenoyl-CoA + NADP+  (cytosol)
   Genes: HSD17B12
   Evidence: PMID 10970790
   MetaNetX MNXR103840

11. HMR_2328, EC 4.2.1.134
   3(S)-hydroxy-cis-15-tetracosaenoyl-CoA => H2O + trans,cis-2,15-tetracosadienoyl-CoA  (cytosol)
   Genes: HACD3 or HIGD2A or HACD1 or HACD4 or HACD2
   Evidence: PMID 10970790
   MetaNetX MNXR103841

12. HMR_2330, EC 1.3.1.93
   H+ + NADPH + trans,cis-2,15-tetracosadienoyl-CoA => (15Z)-tetracosenoyl-CoA + NADP+  (cytosol)
   Genes: TECR or TECRL
   Evidence: PMID 10970790
   MetaNetX MNXR103842

13. Very-Long-Chain 3-Oxoacyl Coenzyme A Synthase (HMR_2332), EC 2.3.1.199
   (15Z)-tetracosenoyl-CoA + H+ + malonyl-CoA => 3-oxo-hexacosenoyl-CoA + CO2 + CoA  (cytosol)
   Genes: ELOVL5 or ELOVL1 or ELOVL4 or ELOVL3 or ELOVL7 or ELOVL6 or ELOVL2
   Evidence: PMID 10970790

14. Very-Long-Chain 3-Oxoacyl Coenzyme A Reductase (HMR_2334), EC 1.1.1.330
   3-oxo-hexacosenoyl-CoA + H+ + NADPH => 3(S)-hydroxy-hexacosenoyl-CoA + NADP+  (cytosol)
   Genes: HSD17B12
   Evidence: PMID 10970790

15. Very-Long-Chain (3R)-3-Hydroxyacyl Coenzyme A Dehydratase (HMR_2336), EC 4.2.1.134
   3(S)-hydroxy-hexacosenoyl-CoA => H2O + trans,cis-2,17-hexacosadienoyl-CoA  (cytosol)
   Genes: HACD3 or HIGD2A or HACD1 or HACD4 or HACD2
   Evidence: PMID 10970790

16. Very-Long-Chain Enoyl Coenzyme A Reductase (HMR_2338), EC 1.3.1.93
   H+ + NADPH + trans,cis-2,17-hexacosadienoyl-CoA => hexacosenoyl-CoA + NADP+  (cytosol)
   Genes: TECR or TECRL
   Evidence: PMID 10970790

17. Very-Long-Chain 3-Oxoacyl Coenzyme A Synthase (HMR_2342), EC 2.3.1.199
   cis-vaccenoyl-CoA + H+ + malonyl-CoA => 3-oxo-13-cis-eicosenoyl-CoA + CO2 + CoA  (cytosol)
   Genes: ELOVL5 or ELOVL1 or ELOVL4 or ELOVL3 or ELOVL7 or ELOVL6 or ELOVL2
   Evidence: PMID 10970790

18. Very-Long-Chain 3-Oxoacyl Coenzyme A Reductase (HMR_2343), EC 1.1.1.330
   3-oxo-13-cis-eicosenoyl-CoA + H+ + NADPH => 3(S)-hydroxy-13-cis-eicosenoyl-CoA + NADP+  (cytosol)
   Genes: HSD17B12
   Evidence: PMID 10970790

19. Very-Long-Chain (3R)-3-Hydroxyacyl Coenzyme A Dehydratase (HMR_2344), EC 4.2.1.134
   3(S)-hydroxy-13-cis-eicosenoyl-CoA => H2O + trans,cis-2,13-eicosadienoyl-CoA  (cytosol)
   Genes: HACD3 or HIGD2A or HACD1 or HACD4 or HACD2
   Evidence: PMID 10970790

20. Very-Long-Chain Enoyl Coenzyme A Reductase (HMR_2345), EC 1.3.1.93
   H+ + NADPH + trans,cis-2,13-eicosadienoyl-CoA => (13Z)-eicosenoyl-CoA + NADP+  (cytosol)
   Genes: TECR or TECRL
   Evidence: PMID 10970790

21. Very-Long-Chain 3-Oxoacyl Coenzyme A Synthase (HMR_2347), EC 2.3.1.199
   (7Z)-octadecenoyl-CoA + H+ + malonyl-CoA => 3-oxo-9-cis-eicosenoyl-CoA + CO2 + CoA  (cytosol)
   Genes: ELOVL5 or ELOVL1 or ELOVL4 or ELOVL3 or ELOVL7 or ELOVL6 or ELOVL2
   Evidence: PMID 10970790

22. Very-Long-Chain 3-Oxoacyl Coenzyme A Reductase (HMR_2348), EC 1.1.1.330
   3-oxo-9-cis-eicosenoyl-CoA + H+ + NADPH => 3(S)-hydroxy-9-cis-eicosenoyl-CoA + NADP+  (cytosol)
   Genes: HSD17B12
   Evidence: PMID 10970790

23. Very-Long-Chain (3R)-3-Hydroxyacyl Coenzyme A Dehydratase (HMR_2349), EC 4.2.1.134
   3(S)-hydroxy-9-cis-eicosenoyl-CoA => H2O + trans,cis-2,9-eicosadienoyl-CoA  (cytosol)
   Genes: HACD3 or HIGD2A or HACD1 or HACD4 or HACD2
   Evidence: PMID 10970790

24. Very-Long-Chain Enoyl Coenzyme A Reductase (HMR_2350), EC 1.3.1.93
   H+ + NADPH + trans,cis-2,9-eicosadienoyl-CoA => 9-eicosenoyl-CoA + NADP+  (cytosol)
   Genes: TECR or TECRL
   Evidence: PMID 10970790

25. Very-Long-Chain 3-Oxoacyl Coenzyme A Synthase (HMR_2353), EC 2.3.1.199
   9-eicosenoyl-CoA + H+ + malonyl-CoA => 3-oxo-11cis-docosenoyl-CoA + CO2 + CoA  (cytosol)
   Genes: ELOVL5 or ELOVL1 or ELOVL4 or ELOVL3 or ELOVL7 or ELOVL6 or ELOVL2
   Evidence: PMID 10970790

26. Very-Long-Chain 3-Oxoacyl Coenzyme A Reductase (HMR_2354), EC 1.1.1.330
   3-oxo-11cis-docosenoyl-CoA + H+ + NADPH => 3(S)-hydroxy-11-cis-docosenoyl-CoA + NADP+  (cytosol)
   Genes: HSD17B12
   Evidence: PMID 10970790

27. Very-Long-Chain (3R)-3-Hydroxyacyl Coenzyme A Dehydratase (HMR_2355), EC 4.2.1.134
   3(S)-hydroxy-11-cis-docosenoyl-CoA => H2O + trans,cis-2,11-docosadienoyl-CoA  (cytosol)
   Genes: HACD3 or HIGD2A or HACD1 or HACD4 or HACD2
   Evidence: PMID 10970790

28. Very-Long-Chain Enoyl Coenzyme A Reductase (HMR_2356), EC 1.3.1.93
   H+ + NADPH + trans,cis-2,11-docosadienoyl-CoA => (11Z)-docosenoyl-CoA + NADP+  (cytosol)
   Genes: TECR or TECRL
   Evidence: PMID 10970790

29. Very-Long-Chain 3-Oxoacyl Coenzyme A Synthase (HMR_2361), EC 2.3.1.199
   (6Z,9Z)-octadecadienoyl-CoA + H+ + malonyl-CoA => 3-oxo-eicosadienoyl-CoA + CO2 + CoA  (cytosol)
   Genes: ELOVL5 or ELOVL1 or ELOVL4 or ELOVL3 or ELOVL7 or ELOVL6 or ELOVL2
   Evidence: PMID 10970790

30. Very-Long-Chain 3-Oxoacyl Coenzyme A Reductase (HMR_2362), EC 1.1.1.330
   3-oxo-eicosadienoyl-CoA + H+ + NADPH => 3(S)-hydroxy-3-oxo-eicosadienoyl-CoA + NADP+  (cytosol)
   Genes: HSD17B12
   Evidence: PMID 10970790

31. Very-Long-Chain (3R)-3-Hydroxyacyl Coenzyme A Dehydratase (HMR_2363), EC 4.2.1.134
   3(S)-hydroxy-3-oxo-eicosadienoyl-CoA => H2O + trans,cis-2,8,11-eicosatrienoyl-CoA  (cytosol)
   Genes: HACD3 or HIGD2A or HACD1 or HACD4 or HACD2
   Evidence: PMID 10970790

32. Very-Long-Chain Enoyl Coenzyme A Reductase (HMR_2364), EC 1.3.1.93
   H+ + NADPH + trans,cis-2,8,11-eicosatrienoyl-CoA => (8Z,11Z)-eicosadienoyl-CoA + NADP+  (cytosol)
   Genes: TECR or TECRL
   Evidence: PMID 10970790